Reactions with no subsystem in Trueperella pyogenes TP6375
Subsystem of EMBL GEMs Trueperella pyogenes TP6375, a genome-scale metabolic model of Trueperella pyogenes TP6375. It holds 10 reactions and 6 genes.

reaction | equation | compartment | EC | gene rule | PMID
NAD(P)H-flavin oxidoreductase | Reduced FMN + NADP+ => FMN + H+ + NADPH | cytosol | 1.5.1.39 | WP_024964741.1 | -
Acetohydroxy acid isomeroreductase | (S)-2-Acetolactate + H+ + NADPH => (R)-2,3-Dihydroxy-3-methylbutanoate + NADP+ | cytosol | 1.1.1.86 | WP_025295935.1 | -
3-ketoacyl-CoA thiolase | 3-Oxododecanoyl-CoA + CoA => Acetyl-CoA + Decanoyl-CoA (n-C10:0CoA) | cytosol | 2.3.1.9 | - | -
3-ketoacyl-CoA thiolase | 3-Oxotetradecanoyl-CoA + CoA => Acetyl-CoA + Dodecanoyl-CoA (n-C12:0CoA) | cytosol | 2.3.1.9 | - | -
3-ketoacyl-CoA thiolase | 3-Oxohexadecanoyl-CoA + CoA => Acetyl-CoA + Tetradecanoyl-CoA (n-C14:0CoA) | cytosol | 2.3.1.9 | - | -
Nicotinate phosphoribosyltransferase | Nicotinate D-ribonucleotide + Diphosphate <=> H+ + Nicotinate + 5-Phospho-alpha-D-ribose 1-diphosphate | cytosol | - | WP_025296129.1 | -
Phosphoglycerate kinase | 3-Phospho-D-glyceroyl phosphate + ADP <=> 3-Phospho-D-glycerate + ATP | cytosol | - | WP_024964088.1 | -
Phosphoglycerate mutase | 3-Phospho-D-glycerate <=> D-Glycerate 2-phosphate | cytosol | 5.4.2.12 | WP_024964614.1 | -
PPGKr | D-Glucose 6-phosphate + H2O => D-Glucose + Phosphate | cytosol | 3.1.3.9 | WP_038567057.1 | -
Biomass reaction | 0.000215957 10-Formyltetrahydrofolate + 0.497466 L-Alanine + 0.000215957 S-Adenosyl-L-methionine + 0.286451 L-Arginine + 0.233442 L-Asparagine + 0.233442 L-Aspartate + 52.4155 ATP + 0.00504062 Calcium + 0.00504062 Chloride + 0.000557809 CoA + 9.68419e-05 Co2+ + 0.129292 CTP + 0.000686609 Cu2+ + 0.0886878 L-Cysteine + 0.0253397 DATP + 0.0261638 DCTP + 0.0261638 DGTP + 0.0253397 DTTP + 0.000215957 FAD + 0.00650293 Fe2+ + 0.00756142 Fe3+ + 0.254849 L-Glutamine + 0.254849 L-Glutamate + 0.59329 Glycine + 0.208303 GTP + 47.0666 H2O + 0.0917461 L-Histidine + 0.281354 L-Isoleucine + 0.189029 Potassium + 0.436303 L-Leucine + 0.332324 L-Lysine + 0.148832 L-Methionine + 0.00840103 Magnesium + 0.000215957 5,10-Methylenetetrahydrofolate + 0.000669178 Mn2+ + 9.68419e-05 Menaquinol 8 + 0.00177318 NAD+ + 0.000432883 NADP+ + 0.179414 L-Phenylalanine + 0.214074 L-Proline + 0.000215957 Pyridoxal 5'-phosphate + 0.000215957 Riboflavin + 0.208977 L-Serine + 0.004201 Sulfate + 0.000215957 5,6,7,8-Tetrahydrofolate + 0.000215957 Thiamine diphosphate + 0.245675 L-Threonine + 0.0550478 L-Tryptophan + 0.133541 L-Tyrosine + 0.0968419 Undecaprenyl-diphospho-N-acetylmuramoyl-(N-acetylglucosamine)-L-ala-D-glu-meso-2,6-diaminopimeloyl-D-ala-D-ala + 0.139553 UTP + 0.409798 L-Valine + 0.000330231 Zinc => 52.2462 ADP + 52.2462 H+ + 52.242 Phosphate + 0.749462 Diphosphate | cytosol | - | - | -